One subsystem of v4.1.2 (Halion1/dFBA-Y.lipo), a genome-scale metabolic model of Yarrowia lipolytica: 80 reactions and 10 genes.

1. IPS phospholipase C, EC 3.1.4.-
   H2O + mannosylinositol phosphorylceramide A (C24) → ceramide-1 (C24) + mannose-1D-myo-inositol 1-phosphate  (endoplasmic reticulum)
   Genes: YALI0D18458g
   Evidence: PMID 11006294, 18296751
   Note: Reaction included due to orthology and bidirectional BLAST with S. cerevisiae gene, added by getModelFromHomology

2. ceramide-1 hydroxylase (24C), EC 1.-.-.-
   ceramide-1 (C24) + H+ + NADPH + oxygen → ceramide-2 (C24) + H2O + NADP(+)  (endoplasmic reticulum)
   Genes: YALI0E17347g
   Evidence: PMID 18296751, 9368039
   Note: Reaction included due to orthology and bidirectional BLAST with S. cerevisiae gene, added by getModelFromHomology

3. dihydroceramidase, EC 3.5.1.-
   ceramide-2 (C24) → lignoceric acid + phytosphingosine  (endoplasmic reticulum)
   Genes: YALI0D20262g
   Evidence: PMID 10900202, 18296751
   Note: Reaction included due to orthology and bidirectional BLAST with S. cerevisiae gene, added by getModelFromHomology

4. dihydroceramidase, EC 3.5.1.-
   lignoceric acid + sphinganine ⇌ ceramide-1 (C24)  (endoplasmic reticulum)
   Genes: YALI0D20262g
   Evidence: PMID 10900202, 18296751
   Note: Reaction included due to orthology and bidirectional BLAST with S. cerevisiae gene, added by getModelFromHomology

5. phytoceramidase, EC 3.5.1.-
   lignoceric acid + phytosphingosine → ceramide-2 (C24)  (endoplasmic reticulum)
   Genes: YALI0D20262g
   Evidence: PMID 10702247, 18296751
   Note: Reaction included due to orthology and bidirectional BLAST with S. cerevisiae gene, added by getModelFromHomology

6. ceramide-2 synthase (24C), EC 2.3.1.24
   phytosphingosine + tetracosanoyl-CoA → ceramide-2 (C24) + CoA + H+  (endoplasmic reticulum)
   Genes: YALI0F06424g
   Evidence: PMID 11387200, 15692566, 18296751
   Note: Reaction included due to orthology and bidirectional BLAST with S. cerevisiae gene, added by getModelFromHomology, manual curated grRules

7. ceramide-2 synthase (26C), EC 2.3.1.24
   hexacosanoyl-CoA + phytosphingosine → ceramide-2 (C26) + CoA + H+  (endoplasmic reticulum)
   Genes: YALI0F06424g
   Evidence: PMID 11387200, 15692566, 18296751
   Note: Reaction included due to orthology and bidirectional BLAST with S. cerevisiae gene, added by getModelFromHomology, manual curated grRules

8. dihydroceramidase, EC 3.5.1.-
   ceramide-2 (C26) → cerotic acid + phytosphingosine  (endoplasmic reticulum)
   Genes: YALI0D20262g
   Evidence: PMID 10900202, 18296751
   Note: Reaction included due to orthology and bidirectional BLAST with S. cerevisiae gene, added by getModelFromHomology

9. dihydroceramidase, EC 3.5.1.-
   cerotic acid + sphinganine ⇌ ceramide-1 (C26)  (endoplasmic reticulum)
   Genes: YALI0D20262g
   Evidence: PMID 10900202, 18296751
   Note: Reaction included due to orthology and bidirectional BLAST with S. cerevisiae gene, added by getModelFromHomology

10. ceramide-1 hydroxylase (26C), EC 1.-.-.-
   ceramide-1 (C26) + H+ + NADPH + oxygen → ceramide-2 (C26) + H2O + NADP(+)  (endoplasmic reticulum)
   Genes: YALI0E17347g
   Evidence: PMID 18296751, 9368039
   Note: Reaction included due to orthology and bidirectional BLAST with S. cerevisiae gene, added by getModelFromHomology

11. sphingolipid long chain base kinase (phytosphingosine), EC 2.7.1.91
   ATP + phytosphingosine → ADP + H+ + phytosphingosine 1-phosphate  (endoplasmic reticulum)
   Genes: YALI0B11154g
   Evidence: PMID 18296751, 9677363
   Note: Reaction included due to orthology with S. cerevisiae gene, added by getModelFromHomology

12. Phytosphingosine phosphate lyase, EC 4.1.2.27
   phytosphingosine 1-phosphate → 2-hydroxyhexadecanal + O-phosphoethanolamine  (endoplasmic reticulum)
   Genes: YALI0E28237g
   Evidence: PMID 18296751, 9334171
   Note: Reaction included due to orthology and bidirectional BLAST with S. cerevisiae gene, added by getModelFromHomology

13. sphingoid base-phosphate phosphatase (phytosphingosine 1-phosphate), EC 3.1.3.-
   H2O + phytosphingosine 1-phosphate → phosphate + phytosphingosine  (endoplasmic reticulum)
   Genes: YALI0E21197g
   Evidence: PMID 18296751, 9353337, 9419344
   Note: Reaction included due to orthology with S. cerevisiae gene, added by getModelFromHomology

14. IPS phospholipase C, EC 3.1.4.-
   H2O + mannosylinositol phosphorylceramide A (C26) → ceramide-1 (C26) + mannose-1D-myo-inositol 1-phosphate  (endoplasmic reticulum)
   Genes: YALI0D18458g
   Evidence: PMID 11006294, 18296751
   Note: Reaction included due to orthology and bidirectional BLAST with S. cerevisiae gene, added by getModelFromHomology

15. IPS phospholipase C, EC 3.1.4.-
   H2O + mannosylinositol phosphorylceramide B' (C24) → ceramide-2' (C24) + mannose-1D-myo-inositol 1-phosphate  (endoplasmic reticulum)
   Genes: YALI0D18458g
   Evidence: PMID 11006294, 18296751
   Note: Reaction included due to orthology and bidirectional BLAST with S. cerevisiae gene, added by getModelFromHomology

16. IPS phospholipase C, EC 3.1.4.-
   H2O + mannosylinositol phosphorylceramide B' (C26) → ceramide-2' (C26) + mannose-1D-myo-inositol 1-phosphate  (endoplasmic reticulum)
   Genes: YALI0D18458g
   Evidence: PMID 11006294, 18296751
   Note: Reaction included due to orthology and bidirectional BLAST with S. cerevisiae gene, added by getModelFromHomology

17. IPS phospholipase C, EC 3.1.4.-
   H2O + mannosylinositol phosphorylceramide B (C24) → ceramide-2 (C24) + mannose-1D-myo-inositol 1-phosphate  (endoplasmic reticulum)
   Genes: YALI0D18458g
   Evidence: PMID 11006294, 18296751
   Note: Reaction included due to orthology and bidirectional BLAST with S. cerevisiae gene, added by getModelFromHomology

18. IPS phospholipase C, EC 3.1.4.-
   H2O + mannosylinositol phosphorylceramide B (C26) → ceramide-2 (C26) + mannose-1D-myo-inositol 1-phosphate  (endoplasmic reticulum)
   Genes: YALI0D18458g
   Evidence: PMID 11006294, 18296751
   Note: Reaction included due to orthology and bidirectional BLAST with S. cerevisiae gene, added by getModelFromHomology

19. IPS phospholipase C, EC 3.1.4.-
   H2O + mannosylinositol phosphorylceramide C (C24) → ceramide-3 (C24) + mannose-1D-myo-inositol 1-phosphate  (endoplasmic reticulum)
   Genes: YALI0D18458g
   Evidence: PMID 11006294, 18296751
   Note: Reaction included due to orthology and bidirectional BLAST with S. cerevisiae gene, added by getModelFromHomology

20. IPS phospholipase C, EC 3.1.4.-
   H2O + mannosylinositol phosphorylceramide C (C26) → ceramide-3 (C26) + mannose-1D-myo-inositol 1-phosphate  (endoplasmic reticulum)
   Genes: YALI0D18458g
   Evidence: PMID 11006294, 18296751
   Note: Reaction included due to orthology and bidirectional BLAST with S. cerevisiae gene, added by getModelFromHomology

21. IPS phospholipase C, EC 3.1.4.-
   H2O + mannosylinositol phosphorylceramide D (C24) → ceramide-4 (C24) + mannose-1D-myo-inositol 1-phosphate  (endoplasmic reticulum)
   Genes: YALI0D18458g
   Evidence: PMID 11006294, 18296751
   Note: Reaction included due to orthology and bidirectional BLAST with S. cerevisiae gene, added by getModelFromHomology

22. IPS phospholipase C, EC 3.1.4.-
   H2O + mannosylinositol phosphorylceramide D (C26) → ceramide-4 (C26) + mannose-1D-myo-inositol 1-phosphate  (endoplasmic reticulum)
   Genes: YALI0D18458g
   Evidence: PMID 11006294, 18296751
   Note: Reaction included due to orthology and bidirectional BLAST with S. cerevisiae gene, added by getModelFromHomology

23. IPS phospholipase C, EC 3.1.4.-
   H2O + inositol phosphomannosylinositol phosphoceramide A (C24) → ceramide-1 (C24) + mannose-(1D-myo-inositol 1-phosphate)2  (endoplasmic reticulum)
   Genes: YALI0D18458g
   Evidence: PMID 11006294, 18296751
   Note: Reaction included due to orthology and bidirectional BLAST with S. cerevisiae gene, added by getModelFromHomology

24. IPS phospholipase C, EC 3.1.4.-
   H2O + inositol phosphomannosylinositol phosphoceramide A (C26) → ceramide-1 (C26) + mannose-(1D-myo-inositol 1-phosphate)2  (endoplasmic reticulum)
   Genes: YALI0D18458g
   Evidence: PMID 11006294, 18296751
   Note: Reaction included due to orthology and bidirectional BLAST with S. cerevisiae gene, added by getModelFromHomology

25. IPS phospholipase C, EC 3.1.4.-
   H2O + inositol phosphomannosylinositol phosphoceramide B' (C24) → ceramide-2' (C24) + mannose-(1D-myo-inositol 1-phosphate)2  (endoplasmic reticulum)
   Genes: YALI0D18458g
   Evidence: PMID 11006294, 18296751
   Note: Reaction included due to orthology and bidirectional BLAST with S. cerevisiae gene, added by getModelFromHomology

26. IPS phospholipase C, EC 3.1.4.-
   H2O + inositol phosphomannosylinositol phosphoceramide B' (C26) → ceramide-2' (C26) + mannose-(1D-myo-inositol 1-phosphate)2  (endoplasmic reticulum)
   Genes: YALI0D18458g
   Evidence: PMID 11006294, 18296751
   Note: Reaction included due to orthology and bidirectional BLAST with S. cerevisiae gene, added by getModelFromHomology

27. IPS phospholipase C, EC 3.1.4.-
   H2O + inositol phosphomannosylinositol phosphoceramide B (C24) → ceramide-2 (C24) + mannose-(1D-myo-inositol 1-phosphate)2  (endoplasmic reticulum)
   Genes: YALI0D18458g
   Evidence: PMID 11006294, 18296751
   Note: Reaction included due to orthology and bidirectional BLAST with S. cerevisiae gene, added by getModelFromHomology

28. IPS phospholipase C, EC 3.1.4.-
   H2O + inositol phosphomannosylinositol phosphoceramide B (C26) → ceramide-2 (C26) + mannose-(1D-myo-inositol 1-phosphate)2  (endoplasmic reticulum)
   Genes: YALI0D18458g
   Evidence: PMID 11006294, 18296751
   Note: Reaction included due to orthology and bidirectional BLAST with S. cerevisiae gene, added by getModelFromHomology

29. IPS phospholipase C, EC 3.1.4.-
   H2O + inositol phosphomannosylinositol phosphoceramide C (C24) → ceramide-3 (C24) + mannose-(1D-myo-inositol 1-phosphate)2  (endoplasmic reticulum)
   Genes: YALI0D18458g
   Evidence: PMID 11006294, 18296751
   Note: Reaction included due to orthology and bidirectional BLAST with S. cerevisiae gene, added by getModelFromHomology

30. IPS phospholipase C, EC 3.1.4.-
   H2O + inositol phosphomannosylinositol phosphoceramide C (C26) → ceramide-3 (C26) + mannose-(1D-myo-inositol 1-phosphate)2  (endoplasmic reticulum)
   Genes: YALI0D18458g
   Evidence: PMID 11006294, 18296751
   Note: Reaction included due to orthology and bidirectional BLAST with S. cerevisiae gene, added by getModelFromHomology

31. IPS phospholipase C, EC 3.1.4.-
   H2O + inositol phosphomannosylinositol phosphoceramide D (C24) → ceramide-4 (C24) + mannose-(1D-myo-inositol 1-phosphate)2  (endoplasmic reticulum)
   Genes: YALI0D18458g
   Evidence: PMID 11006294, 18296751
   Note: Reaction included due to orthology and bidirectional BLAST with S. cerevisiae gene, added by getModelFromHomology

32. IPS phospholipase C, EC 3.1.4.-
   H2O + inositol phosphomannosylinositol phosphoceramide D (C26) → ceramide-4 (C26) + mannose-(1D-myo-inositol 1-phosphate)2  (endoplasmic reticulum)
   Genes: YALI0D18458g
   Evidence: PMID 11006294, 18296751
   Note: Reaction included due to orthology and bidirectional BLAST with S. cerevisiae gene, added by getModelFromHomology

33. IPS phospholipase C, EC 3.1.4.-
   H2O + inositol-P-ceramide A (C24) → 1D-myo-inositol 3-phosphate + ceramide-1 (C24)  (mitochondrion)
   Genes: YALI0D18458g
   Evidence: PMID 17880915, 18296751
   Note: Reaction included due to orthology and bidirectional BLAST with S. cerevisiae gene, added by getModelFromHomology

34. IPS phospholipase C, EC 3.1.4.-
   H2O + inositol-P-ceramide A (C26) → 1D-myo-inositol 3-phosphate + ceramide-1 (C26)  (mitochondrion)
   Genes: YALI0D18458g
   Evidence: PMID 17880915, 18296751
   Note: Reaction included due to orthology and bidirectional BLAST with S. cerevisiae gene, added by getModelFromHomology

35. IPS phospholipase C, EC 3.1.4.-
   H2O + inositol-P-ceramide B' (C24) → 1D-myo-inositol 3-phosphate + ceramide-2' (C24)  (mitochondrion)
   Genes: YALI0D18458g
   Evidence: PMID 17880915, 18296751
   Note: Reaction included due to orthology and bidirectional BLAST with S. cerevisiae gene, added by getModelFromHomology

36. IPS phospholipase C, EC 3.1.4.-
   H2O + inositol-P-ceramide B' (C26) → 1D-myo-inositol 3-phosphate + ceramide-2' (C26)  (mitochondrion)
   Genes: YALI0D18458g
   Evidence: PMID 17880915, 18296751
   Note: Reaction included due to orthology and bidirectional BLAST with S. cerevisiae gene, added by getModelFromHomology

37. IPS phospholipase C, EC 3.1.4.-
   H2O + inositol-P-ceramide B (C24) → 1D-myo-inositol 3-phosphate + ceramide-2 (C24)  (mitochondrion)
   Genes: YALI0D18458g
   Evidence: PMID 17880915, 18296751
   Note: Reaction included due to orthology and bidirectional BLAST with S. cerevisiae gene, added by getModelFromHomology

38. IPS phospholipase C, EC 3.1.4.-
   H2O + inositol-P-ceramide B (C26) → 1D-myo-inositol 3-phosphate + ceramide-2 (C26)  (mitochondrion)
   Genes: YALI0D18458g
   Evidence: PMID 17880915, 18296751
   Note: Reaction included due to orthology and bidirectional BLAST with S. cerevisiae gene, added by getModelFromHomology

39. IPS phospholipase C, EC 3.1.4.-
   H2O + inositol-P-ceramide C (C24) → 1D-myo-inositol 3-phosphate + ceramide-3 (C24)  (mitochondrion)
   Genes: YALI0D18458g
   Evidence: PMID 17880915, 18296751
   Note: Reaction included due to orthology and bidirectional BLAST with S. cerevisiae gene, added by getModelFromHomology

40. IPS phospholipase C, EC 3.1.4.-
   H2O + inositol-P-ceramide C (C26) → 1D-myo-inositol 3-phosphate + ceramide-3 (C26)  (mitochondrion)
   Genes: YALI0D18458g
   Evidence: PMID 17880915, 18296751
   Note: Reaction included due to orthology and bidirectional BLAST with S. cerevisiae gene, added by getModelFromHomology

41. IPS phospholipase C, EC 3.1.4.-
   H2O + inositol-P-ceramide D (C24) → 1D-myo-inositol 3-phosphate + ceramide-4 (C24)  (mitochondrion)
   Genes: YALI0D18458g
   Evidence: PMID 17880915, 18296751
   Note: Reaction included due to orthology and bidirectional BLAST with S. cerevisiae gene, added by getModelFromHomology

42. IPS phospholipase C, EC 3.1.4.-
   H2O + inositol-P-ceramide D (C26) → 1D-myo-inositol 3-phosphate + ceramide-4 (C26)  (mitochondrion)
   Genes: YALI0D18458g
   Evidence: PMID 17880915, 18296751
   Note: Reaction included due to orthology and bidirectional BLAST with S. cerevisiae gene, added by getModelFromHomology

43. IPS phospholipase C, EC 3.1.4.-
   H2O + mannosylinositol phosphorylceramide A (C24) → ceramide-1 (C24) + mannose-1D-myo-inositol 1-phosphate  (mitochondrion)
   Genes: YALI0D18458g
   Evidence: PMID 17880915, 18296751
   Note: Reaction included due to orthology and bidirectional BLAST with S. cerevisiae gene, added by getModelFromHomology

44. IPS phospholipase C, EC 3.1.4.-
   H2O + mannosylinositol phosphorylceramide A (C26) → ceramide-1 (C26) + mannose-1D-myo-inositol 1-phosphate  (mitochondrion)
   Genes: YALI0D18458g
   Evidence: PMID 17880915, 18296751
   Note: Reaction included due to orthology and bidirectional BLAST with S. cerevisiae gene, added by getModelFromHomology

45. IPS phospholipase C, EC 3.1.4.-
   H2O + mannosylinositol phosphorylceramide B' (C24) → ceramide-2' (C24) + mannose-1D-myo-inositol 1-phosphate  (mitochondrion)
   Genes: YALI0D18458g
   Evidence: PMID 17880915, 18296751
   Note: Reaction included due to orthology and bidirectional BLAST with S. cerevisiae gene, added by getModelFromHomology

46. IPS phospholipase C, EC 3.1.4.-
   H2O + mannosylinositol phosphorylceramide B' (C26) → ceramide-2' (C26) + mannose-1D-myo-inositol 1-phosphate  (mitochondrion)
   Genes: YALI0D18458g
   Evidence: PMID 17880915, 18296751
   Note: Reaction included due to orthology and bidirectional BLAST with S. cerevisiae gene, added by getModelFromHomology

47. IPS phospholipase C, EC 3.1.4.-
   H2O + mannosylinositol phosphorylceramide B (C24) → ceramide-2 (C24) + mannose-1D-myo-inositol 1-phosphate  (mitochondrion)
   Genes: YALI0D18458g
   Evidence: PMID 17880915, 18296751
   Note: Reaction included due to orthology and bidirectional BLAST with S. cerevisiae gene, added by getModelFromHomology

48. IPS phospholipase C, EC 3.1.4.-
   H2O + mannosylinositol phosphorylceramide B (C26) → ceramide-2 (C26) + mannose-1D-myo-inositol 1-phosphate  (mitochondrion)
   Genes: YALI0D18458g
   Evidence: PMID 17880915, 18296751
   Note: Reaction included due to orthology and bidirectional BLAST with S. cerevisiae gene, added by getModelFromHomology

49. IPS phospholipase C, EC 3.1.4.-
   H2O + mannosylinositol phosphorylceramide C (C24) → ceramide-3 (C24) + mannose-1D-myo-inositol 1-phosphate  (mitochondrion)
   Genes: YALI0D18458g
   Evidence: PMID 17880915, 18296751
   Note: Reaction included due to orthology and bidirectional BLAST with S. cerevisiae gene, added by getModelFromHomology

50. IPS phospholipase C, EC 3.1.4.-
   H2O + mannosylinositol phosphorylceramide C (C26) → ceramide-3 (C26) + mannose-1D-myo-inositol 1-phosphate  (mitochondrion)
   Genes: YALI0D18458g
   Evidence: PMID 17880915, 18296751
   Note: Reaction included due to orthology and bidirectional BLAST with S. cerevisiae gene, added by getModelFromHomology

51. IPS phospholipase C, EC 3.1.4.-
   H2O + mannosylinositol phosphorylceramide D (C24) → ceramide-4 (C24) + mannose-1D-myo-inositol 1-phosphate  (mitochondrion)
   Genes: YALI0D18458g
   Evidence: PMID 17880915, 18296751
   Note: Reaction included due to orthology and bidirectional BLAST with S. cerevisiae gene, added by getModelFromHomology

52. IPS phospholipase C, EC 3.1.4.-
   H2O + mannosylinositol phosphorylceramide D (C26) → ceramide-4 (C26) + mannose-1D-myo-inositol 1-phosphate  (mitochondrion)
   Genes: YALI0D18458g
   Evidence: PMID 17880915, 18296751
   Note: Reaction included due to orthology and bidirectional BLAST with S. cerevisiae gene, added by getModelFromHomology

53. IPS phospholipase C, EC 3.1.4.-
   H2O + inositol phosphomannosylinositol phosphoceramide A (C24) → ceramide-1 (C24) + mannose-(1D-myo-inositol 1-phosphate)2  (mitochondrion)
   Genes: YALI0D18458g
   Evidence: PMID 17880915, 18296751
   Note: Reaction included due to orthology and bidirectional BLAST with S. cerevisiae gene, added by getModelFromHomology

54. IPS phospholipase C, EC 3.1.4.-
   H2O + inositol phosphomannosylinositol phosphoceramide A (C26) → ceramide-1 (C26) + mannose-(1D-myo-inositol 1-phosphate)2  (mitochondrion)
   Genes: YALI0D18458g
   Evidence: PMID 17880915, 18296751
   Note: Reaction included due to orthology and bidirectional BLAST with S. cerevisiae gene, added by getModelFromHomology

55. IPS phospholipase C, EC 3.1.4.-
   H2O + inositol phosphomannosylinositol phosphoceramide B' (C24) → ceramide-2' (C24) + mannose-(1D-myo-inositol 1-phosphate)2  (mitochondrion)
   Genes: YALI0D18458g
   Evidence: PMID 17880915, 18296751
   Note: Reaction included due to orthology and bidirectional BLAST with S. cerevisiae gene, added by getModelFromHomology

56. IPS phospholipase C, EC 3.1.4.-
   H2O + inositol phosphomannosylinositol phosphoceramide B' (C26) → ceramide-2' (C26) + mannose-(1D-myo-inositol 1-phosphate)2  (mitochondrion)
   Genes: YALI0D18458g
   Evidence: PMID 17880915, 18296751
   Note: Reaction included due to orthology and bidirectional BLAST with S. cerevisiae gene, added by getModelFromHomology

57. IPS phospholipase C, EC 3.1.4.-
   H2O + inositol phosphomannosylinositol phosphoceramide B (C24) → ceramide-2 (C24) + mannose-(1D-myo-inositol 1-phosphate)2  (mitochondrion)
   Genes: YALI0D18458g
   Evidence: PMID 17880915, 18296751
   Note: Reaction included due to orthology and bidirectional BLAST with S. cerevisiae gene, added by getModelFromHomology

58. IPS phospholipase C, EC 3.1.4.-
   H2O + inositol phosphomannosylinositol phosphoceramide B (C26) → ceramide-2 (C26) + mannose-(1D-myo-inositol 1-phosphate)2  (mitochondrion)
   Genes: YALI0D18458g
   Evidence: PMID 17880915, 18296751
   Note: Reaction included due to orthology and bidirectional BLAST with S. cerevisiae gene, added by getModelFromHomology

59. IPS phospholipase C, EC 3.1.4.-
   H2O + inositol phosphomannosylinositol phosphoceramide C (C24) → ceramide-3 (C24) + mannose-(1D-myo-inositol 1-phosphate)2  (mitochondrion)
   Genes: YALI0D18458g
   Evidence: PMID 17880915, 18296751
   Note: Reaction included due to orthology and bidirectional BLAST with S. cerevisiae gene, added by getModelFromHomology

60. IPS phospholipase C, EC 3.1.4.-
   H2O + inositol phosphomannosylinositol phosphoceramide C (C26) → ceramide-3 (C26) + mannose-(1D-myo-inositol 1-phosphate)2  (mitochondrion)
   Genes: YALI0D18458g
   Evidence: PMID 17880915, 18296751
   Note: Reaction included due to orthology and bidirectional BLAST with S. cerevisiae gene, added by getModelFromHomology

61. IPS phospholipase C, EC 3.1.4.-
   H2O + inositol phosphomannosylinositol phosphoceramide D (C24) → ceramide-4 (C24) + mannose-(1D-myo-inositol 1-phosphate)2  (mitochondrion)
   Genes: YALI0D18458g
   Evidence: PMID 17880915, 18296751
   Note: Reaction included due to orthology and bidirectional BLAST with S. cerevisiae gene, added by getModelFromHomology

62. IPS phospholipase C, EC 3.1.4.-
   H2O + inositol phosphomannosylinositol phosphoceramide D (C26) → ceramide-4 (C26) + mannose-(1D-myo-inositol 1-phosphate)2  (mitochondrion)
   Genes: YALI0D18458g
   Evidence: PMID 17880915, 18296751
   Note: Reaction included due to orthology and bidirectional BLAST with S. cerevisiae gene, added by getModelFromHomology

63. IPS phospholipase C, EC 3.1.4.-
   H2O + inositol-P-ceramide A (C24) → 1D-myo-inositol 1-phosphate + ceramide-1 (C24)  (endoplasmic reticulum)
   Genes: YALI0D18458g
   Evidence: PMID 11006294, 18296751
   Note: Reaction included due to orthology and bidirectional BLAST with S. cerevisiae gene, added by getModelFromHomology

64. IPS phospholipase C, EC 3.1.4.-
   H2O + inositol-P-ceramide A (C26) → 1D-myo-inositol 1-phosphate + ceramide-1 (C26)  (endoplasmic reticulum)
   Genes: YALI0D18458g
   Evidence: PMID 11006294, 18296751
   Note: Reaction included due to orthology and bidirectional BLAST with S. cerevisiae gene, added by getModelFromHomology

65. IPS phospholipase C, EC 3.1.4.-
   H2O + inositol-P-ceramide B' (C24) → 1D-myo-inositol 1-phosphate + ceramide-2' (C24)  (endoplasmic reticulum)
   Genes: YALI0D18458g
   Evidence: PMID 11006294, 18296751
   Note: Reaction included due to orthology and bidirectional BLAST with S. cerevisiae gene, added by getModelFromHomology

66. IPS phospholipase C, EC 3.1.4.-
   H2O + inositol-P-ceramide B' (C26) → 1D-myo-inositol 1-phosphate + ceramide-2' (C26)  (endoplasmic reticulum)
   Genes: YALI0D18458g
   Evidence: PMID 11006294, 18296751
   Note: Reaction included due to orthology and bidirectional BLAST with S. cerevisiae gene, added by getModelFromHomology

67. IPS phospholipase C, EC 3.1.4.-
   H2O + inositol-P-ceramide B (C24) → 1D-myo-inositol 1-phosphate + ceramide-2 (C24)  (endoplasmic reticulum)
   Genes: YALI0D18458g
   Evidence: PMID 11006294, 18296751
   Note: Reaction included due to orthology and bidirectional BLAST with S. cerevisiae gene, added by getModelFromHomology

68. IPS phospholipase C, EC 3.1.4.-
   H2O + inositol-P-ceramide B (C26) → 1D-myo-inositol 1-phosphate + ceramide-2 (C26)  (endoplasmic reticulum)
   Genes: YALI0D18458g
   Evidence: PMID 11006294, 18296751
   Note: Reaction included due to orthology and bidirectional BLAST with S. cerevisiae gene, added by getModelFromHomology

69. IPS phospholipase C, EC 3.1.4.-
   H2O + inositol-P-ceramide C (C24) → 1D-myo-inositol 1-phosphate + ceramide-3 (C24)  (endoplasmic reticulum)
   Genes: YALI0D18458g
   Evidence: PMID 11006294, 18296751
   Note: Reaction included due to orthology and bidirectional BLAST with S. cerevisiae gene, added by getModelFromHomology

70. IPS phospholipase C, EC 3.1.4.-
   H2O + inositol-P-ceramide C (C26) → 1D-myo-inositol 1-phosphate + ceramide-3 (C26)  (endoplasmic reticulum)
   Genes: YALI0D18458g
   Evidence: PMID 11006294, 18296751
   Note: Reaction included due to orthology and bidirectional BLAST with S. cerevisiae gene, added by getModelFromHomology

71. IPS phospholipase C, EC 3.1.4.-
   H2O + inositol-P-ceramide D (C24) → 1D-myo-inositol 1-phosphate + ceramide-4 (C24)  (endoplasmic reticulum)
   Genes: YALI0D18458g
   Evidence: PMID 11006294, 18296751
   Note: Reaction included due to orthology and bidirectional BLAST with S. cerevisiae gene, added by getModelFromHomology

72. IPS phospholipase C, EC 3.1.4.-
   H2O + inositol-P-ceramide D (C26) → 1D-myo-inositol 1-phosphate + ceramide-4 (C26)  (endoplasmic reticulum)
   Genes: YALI0D18458g
   Evidence: PMID 11006294, 18296751
   Note: Reaction included due to orthology and bidirectional BLAST with S. cerevisiae gene, added by getModelFromHomology

73. serine palmitotransferase, EC 2.3.1.50
   L-serine + palmitoyl-CoA → 3-ketosphinganine + CO2 + CoA  (endoplasmic reticulum)
   Genes: YALI0F15345g and YALI0C03179g
   Evidence: PMID 10713067, 18296751, 2066332, 8058731
   Note: Reaction included due to orthology and bidirectional BLAST with S. cerevisiae gene, added by getModelFromHomology, manual curated grRules

74. 3-dehydrosphinganine reductase, EC 1.1.1.102
   3-ketosphinganine + 2 H+ + NADPH → NADP(+) + sphinganine  (endoplasmic reticulum)
   Genes: YALI0B17688g
   Evidence: PMID 18296751, 9804843
   Note: Reaction curated in iYali4.0

75. ceramide-1 synthase (24C), EC 2.3.1.24
   sphinganine + tetracosanoyl-CoA → ceramide-1 (C24) + CoA + H+  (endoplasmic reticulum)
   Genes: YALI0F06424g
   Evidence: PMID 11387200, 15692566, 18296751
   Note: Reaction included due to orthology and bidirectional BLAST with S. cerevisiae gene, added by getModelFromHomology, manual curated grRules

76. ceramide-1 synthase (26C), EC 2.3.1.24
   hexacosanoyl-CoA + sphinganine → ceramide-1 (C26) + CoA + H+  (endoplasmic reticulum)
   Genes: YALI0F06424g
   Evidence: PMID 11387200, 15692566, 18296751
   Note: Reaction included due to orthology and bidirectional BLAST with S. cerevisiae gene, added by getModelFromHomology, manual curated grRules

77. phytosphingosine synthesis, EC 1.-.-.-
   H+ + NADPH + oxygen + sphinganine → H2O + NADP(+) + phytosphingosine  (endoplasmic reticulum)
   Genes: YALI0E17347g
   Evidence: PMID 18296751, 9368039
   Note: Reaction included due to orthology and bidirectional BLAST with S. cerevisiae gene, added by getModelFromHomology

78. sphingolipid long chain base kinase (sphinganine), EC 2.7.1.91
   ATP + sphinganine → ADP + H+ + sphinganine 1-phosphate  (endoplasmic reticulum)
   Genes: YALI0B11154g
   Evidence: PMID 18296751, 9677363
   Note: Reaction included due to orthology with S. cerevisiae gene, added by getModelFromHomology

79. sphinganine phosphate lyase, EC 4.1.2.27
   sphinganine 1-phosphate → hexadecanal + O-phosphoethanolamine  (endoplasmic reticulum)
   Genes: YALI0E28237g
   Evidence: PMID 18296751, 9334171
   Note: Reaction included due to orthology and bidirectional BLAST with S. cerevisiae gene, added by getModelFromHomology

80. sphingoid base-phosphate phosphatase (sphinganine 1-phosphatase), EC 3.1.3.-
   H2O + sphinganine 1-phosphate → phosphate + sphinganine  (endoplasmic reticulum)
   Genes: YALI0E21197g
   Evidence: PMID 18296751, 9353337, 9419344
   Note: Reaction included due to orthology with S. cerevisiae gene, added by getModelFromHomology

Genes: YALI0B17688g, YALI0E17347g, YALI0F06424g, YALI0D20262g, YALI0D18458g, YALI0E28237g, YALI0F15345g, YALI0C03179g, YALI0E21197g, YALI0B11154g

Subsystem: Sphingolipid metabolism